One subsystem of GCA_025147485.1 (dienerlab/2026_strain_course), a genome-scale metabolic model of an organism or community that the file does not name: 6 reactions and 2 genes.

1. Dodecanoyl-[acyl-carrier-protein] hydrolase, EC 3.1.2.21
   H2O + Dodecanoyl-ACP => H+ + ACP + ddca  (cytosol)
   Genes: CP102263_1_1448 or CP102263_1_3576

2. fatty-acyl-ACP hydrolase, EC 3.1.2.14
   H2O + Decanoyl-ACP => H+ + ACP + Decanoate  (cytosol)

3. fatty-acyl-ACP hydrolase, EC 3.1.2.14
   H2O + Myristoyl-ACP => H+ + ACP + Myristic acid  (cytosol)

4. fatty-acyl-ACP hydrolase, EC 3.1.2.14
   H2O + Octanoyl-ACP => H+ + ACP + octanoate  (cytosol)

5. fatty-acyl-ACP hydrolase, EC 3.1.2.14
   H2O + Octadecanoyl-ACP => H+ + ACP + ocdca  (cytosol)

6. RXN-9548, EC 3.1.2.14
   H2O + Stearoyl-[acyl-carrier protein] => H+ + ACP + ocdca  (cytosol)

Subsystem: acyl-[acyl-carrier protein] thioesterase pathway